Organism: Mus musculus
Category: Metabolic
Propagated by homology from PW035481

Summary
A triglyceride (TG, triacylglycerol, TAG, or triacylglyceride) is an ester derived from glycerol and three fatty acids. Triglycerides are the main constituents of body fat in humans and other animals, as well as vegetable fat. They are also present in the blood to enable the bidirectional transference of adipose fat and blood glucose from the liver, and are a major component of human skin oils. (Wikipedia) De novo biosynthesis of triglycerides is also known as the phosphatidic acid pathway, and it is mainly associated with the liver and adipose tissue. All membrane-localized enzymes are coloured dark green in the image. First, dihydroxyacetone phosphate (or glycerone phosphate) from glycolysis is used by the cytosolic enzyme glycerol-3-phosphate dehydrogenase [NAD(+)] to synthesize sn-glycerol 3-phosphate. Second, the mitochondrial outer membrane enzyme glycerol-3-phosphate acyltransferase esterifies an acyl-group to the sn-1 position of sn-glycerol 3-phosphate to form 1-acyl-sn-glycerol 3-phosphate (lysophosphatidic acid or LPA). The next three steps are localized to the endoplasmic reticulum membrane. The enzyme 1-acyl-sn-glycerol-3-phosphate acyltransferase converts LPA into phosphatidic acid (1,2-diacyl-sn-glycerol 3-phosphate) by esterifying an acyl-group to the sn-2 position of the glycerol backbone. Next, magnesium-dependent phosphatidate phosphatase catalyzes the conversion of phosphatidic acid into diacylglycerol. Last, the enzyme diacylglycerol O-acyltransferase synthesizes triacylglycerol from diacylglycerol and a fatty acyl-CoA.

Reactions among these elements
1. Dihydroxyacetone phosphate + NADH => Glycerol 3-phosphate + NAD; catalyst: Glycerol-3-phosphate dehydrogenase [NAD(+)], cytoplasmic (Gpd1)
2. Eicosadienoyl-CoA + Glycerol 3-phosphate => Coenzyme A + LysoPA(20:2(11Z,14Z)/0:0); catalyst: Glycerol-3-phosphate acyltransferase (Gpam)
3. LysoPA(20:2(11Z,14Z)/0:0) + Stearoyl-CoA => Coenzyme A + PA(20:2(11Z,14Z)/18:0); catalyst: 1-Acyl-sn-glycerol-3-phosphate acyltransferase
4. PA(20:2(11Z,14Z)/18:0) + Water => DG(20:2(11Z,14Z)/18:0/0:0) + Phosphate; catalyst: Phosphatidate phosphatase
5. DG(20:2(11Z,14Z)/18:0/0:0) + Docosahexaenoyl-CoA => TG(20:2(11Z,14Z)/18:0/22:6(4Z,7Z,10Z,13Z,16Z,19Z)) + Coenzyme A; catalyst: Diacylglycerol O-acyltransferase

Proteins
Glycerol-3-phosphate dehydrogenase [NAD(+)], cytoplasmic (Gpd1, P13707); Glycerol-3-phosphate dehydrogenase [NAD(+)], cytoplasmic (Gpd1, Q5DTS5); Glycerol-3-phosphate acyltransferase; 1-acyl-sn-glycerol-3-phosphate acyltransferase

Genes in the diagram
Gpam, Agpat1, Lpin1, Dgat1

Metabolites
Coenzyme A; DG(20:2(11Z,14Z)/18:0/0:0); Dihydroxyacetone phosphate; Docosahexaenoyl-CoA; Eicosadienoyl-CoA; Glycerol 3-phosphate; Hydrogen Ion; LysoPA(20:2(11Z,14Z)/0:0); NAD; NADH; PA(20:2(11Z,14Z)/18:0); Phosphate; Stearoyl-CoA; TG(20:2(11Z,14Z)/18:0/22:6(4Z,7Z,10Z,13Z,16Z,19Z)); Water

Pathway: De Novo Triacylglycerol Biosynthesis TG(20:2(11Z,14Z)/18:0/22:6(4Z,7Z,10Z,13Z,16Z,19Z)) (PW142730)